One subsystem of Bordetella pertussis Tohama I (ModelSEED/ProjectNotebooks), a genome-scale metabolic model of Bordetella pertussis Tohama I: 11 reactions and 9 genes.
The model file names no subsystems; reactions are grouped by the subsystem or pathway that their identifiers have in BiGG, VMH, KEGG or MetaCyc, so a group may be only a fragment of its pathway.

reaction | equation | compartment | EC | gene rule | PMID
L-Cysteine L-homocysteine-lyase (deaminating) | L-Cysteine + H2O => Pyruvate + H2S + NH3 | cytosol | 4.1.99.1, 4.4.1.1, 4.4.1.28 | peg_94 | -
O-Acetyl-L-homoserine acetate-lyase (adding methanethiol) | H2S + O-Acetyl-L-homoserine => Homocysteine + H+ + Acetate | cytosol | 2.5.1.49, 4.2.99.10 | peg_3113 | -
O-Acetyl-L-homoserine acetate-lyase (adding methanethiol) | trdrd + H2S2O3 + O-Acetyl-L-homoserine <=> Sulfite + Homocysteine + trdox + Acetate | cytosol | - | peg_3113 | -
S-Adenosyl-L-homocysteine hydrolase | S-Adenosyl-homocysteine + H2O <=> Homocysteine + Adenosine | cytosol | 3.3.1.1 | peg_2711 | -
5-Methyltetrahydropteroyltri-L-glutamate:L-homocysteine | 5-Methyltetrahydropteroyltri-L-glutamate + Homocysteine <=> L-Methionine + Tetrahydropteroyltri-L-glutamate | cytosol | 2.1.1.14 | peg_2244 | -
L-methionine:oxidized-thioredoxin S-oxidoreductase | L-Methionine + trdox + H2O <=> L-Methionine S-oxide + trdrd | cytosol | 1.8.4.13, 1.8.4.14 | peg_2686 | -
ATP:L-methione S-adenosyltransferase | L-Methionine + ATP + H2O => PPi + S-Adenosyl-L-methionine + Phosphate | cytosol | 2.5.1.6 | peg_2714 | -
5-Methyltetrahydrofolate:L-homocysteine S-methyltransferase | Homocysteine + 5-Methyltetrahydrofolate <=> Tetrahydrofolate + L-Methionine | cytosol | 2.1.1.13 | peg_3176 | -
O-Succinyl-L-homoserine succinate-lyase (adding cysteine) | H2S + O-Succinyl-L-homoserine <=> Homocysteine + Succinate + H+ | cytosol | 2.5.1.-, 2.5.1.48 | peg_3113 | -
serine O-acetyltransferase | L-Serine + Acetyl-CoA => O-Acetyl-L-serine + CoA | cytosol | 2.3.1.30 | peg_1724 | -
Acetyl-CoA:L-homoserine O-acetyltransferase | Acetyl-CoA + L-Homoserine => CoA + O-Acetyl-L-homoserine | cytosol | 2.3.1.31 | peg_39 | -

Subsystem: Cysteine and methionine metabolism